One subsystem of GCF_964063445.1_Pediococcus_parvulus_IOEB-8801_protein_gapfilled_noO2_appliedMedium (Shinzen31/content), a genome-scale metabolic model of an organism or community that the file does not name: 11 reactions and 17 genes.
The model file names no subsystems; reactions are grouped by the subsystem or pathway that their identifiers have in BiGG, VMH, KEGG or MetaCyc, so a group may be only a fragment of its pathway.

1. Carbon-dioxide:ammonia ligase (ADP-forming,carbamate-phosphorylating), EC 6.3.4.16, 6.3.4.16-
   H2O + 2 ATP + CO2 + NH3 -> Carbamoylphosphate + 2 ADP + Phosphate + 3 H+  (cytosol)
   Genes: WP_367370826.1

2. Succinate-semialdehyde:NAD+ oxidoreductase, EC 1.2.1.16, 1.2.1.24
   4-Oxobutanoate + H2O + NAD -> NADH + Succinate + 2 H+  (cytosol)
   Genes: WP_260266913.1 or WP_367371174.1

3. 2-Oxosuccinamate amidohydrolase, EC 3.5.1.-, 3.5.1.3
   2-Oxosuccinamate + H2O <-> Oxaloacetate + NH3  (cytosol)

4. L-Aspartate:2-oxoglutarate aminotransferase, EC 2.6.1.1
   2-Oxoglutarate + L-Aspartate <-> L-Glutamate + Oxaloacetate  (cytosol)
   Genes: WP_367371137.1 or WP_367371264.1 or WP_367371014.1 or WP_260268001.1

5. L-glutamine:D-fructose-6-phosphate isomerase (deaminating), EC 2.6.1.16
   L-Glutamine + D-fructose-6-phosphate <-> L-Glutamate + D-Glucosamine phosphate  (cytosol)
   Genes: WP_367370876.1

6. L-Glutamate:ammonia ligase (ADP-forming), EC 6.3.1.2
   ATP + NH3 + L-Glutamate -> ADP + Phosphate + L-Glutamine + H+  (cytosol)
   Genes: WP_367371005.1

7. L-aspartate:L-glutamine amido-ligase (AMP-forming), EC 6.3.5.4
   H2O + ATP + L-Aspartate + L-Glutamine -> L-Asparagine + PPi + AMP + L-Glutamate + 2 H+  (cytosol)
   Genes: WP_057783042.1 or WP_367370837.1

8. L-Alanine:2-oxoglutarate aminotransferase, EC 2.6.1.2
   2-Oxoglutarate + L-Alanine <-> Pyruvate + L-Glutamate  (cytosol)

9. L-Asparagine amidohydrolase, EC 3.5.1.1, 3.5.1.38
   H2O + L-Asparagine -> NH3 + L-Aspartate  (cytosol)
   Genes: WP_057784745.1

10. aspartate racemase, EC 5.1.1.13
   L-Aspartate <-> D-Aspartate  (cytosol)
   Genes: WP_367365840.1

11. L-Glutamine amidohydrolase, EC 3.5.1.2, 3.5.1.38, 6.3.5.4
   H2O + L-Glutamine -> NH3 + L-Glutamate  (cytosol)
   Genes: WP_068806411.1 or WP_068807248.1 or WP_367370988.1 or WP_367365606.1

Subsystem: Alanine, aspartate and glutamate metabolism